One subsystem of AGORA2 Salmonella enterica subsp enterica serovar Enteritidis str 653049 13 19, a genome-scale metabolic model of Salmonella enterica subsp enterica serovar Enteritidis str 653049 13 19, version 2.01: 3 reactions and 4 genes.

1. Se-Adenosylselenohomocysteine Hydrolase, EC 3.3.1.1
   H2O + Se-Adenosylselenohomocysteine -> Adenosine + Selenohomocysteine  (cytosol)
   Genes: WP_001007166.1

2. Selenophosphate Synthase, EC 2.7.9.3
   ATP + H2O + Selenide -> AMP + phosphate + Selenophosphate  (cytosol)
   Genes: SEEE1319_RS29320 or WP_000434523.1

3. selenocysteine synthase, EC 2.9.1.1
   Selenophosphate + L-Seryl-tRNA(Sec) -> H+ + phosphate + L-Selenocysteinyl-tRNA(Sec)  (cytosol)
   Genes: WP_000933988.1

Subsystem: Selenoamino acid metabolism